2014_06_19_atp_synthase_only (marichards/methanococcus): Exchange and demand reactions
Organism: an organism or community that the file does not name
33 reactions.

Boundary reactions, extracellular space, both ways: Mg; Phosphate; H; K; Na; Fe2; Cl-; Sulfate; Co2; Thiamin; H2O; CO2; Nicotinamide_ribonucleotide; Folate; Ca2; octadecenoate; NH3; Acetate.

Boundary reactions, extracellular space, leaves the system: L-Proline; Taurine; HYXN; Formate; Zn2; Cu2; Mn2; Menaquinone_7; Octadecanoate (n-C18:0); Myristic_acid.

Boundary reactions, extracellular space, closed by default: L-Glutamine; O2.

Boundary reactions, cytosol, leaves the system: Biomass; EX_Methane.

Boundary reactions, cytosol, enters the system: H2.